Cardiolipin Biosynthesis CL(a-13:0/a-25:0/a-15:0/a-13:0) (SMP0044971, PW045875)

Organism: Homo sapiens
Category: Metabolite Pathway / Disease

Summary:
Cardiolipin (CL) is an important component of the inner mitochondrial membrane where it constitutes about 20% of the total lipid composition. It is essential for the optimal function of numerous enzymes that are involved in mitochondrial energy metabolism. (Wikipedia) Cardiolipin biosynthesis occurs mainly in the mitochondria, but there also exists an alternative synthesis route for CDP-diacylglycerol that takes place in the endoplasmic reticulum. This second route may supplement this pathway. All membrane-localized enzymes are coloured dark green in the image. First, dihydroxyacetone phosphate (or glycerone phosphate) from glycolysis is used by the cytosolic enzyme glycerol-3-phosphate dehydrogenase [NAD(+)] to synthesize sn-glycerol 3-phosphate. Second, the mitochondrial outer membrane enzyme glycerol-3-phosphate acyltransferase esterifies an acyl-group to the sn-1 position of sn-glycerol 3-phosphate to form 1-acyl-sn-glycerol 3-phosphate (lysophosphatidic acid or LPA). Third, the enzyme 1-acyl-sn-glycerol-3-phosphate acyltransferase converts LPA into phosphatidic acid (PA or 1,2-diacyl-sn-glycerol 3-phosphate) by esterifying an acyl-group to the sn-2 position of the glycerol backbone. PA is then transferred to the inner mitochondrial membrane to continue cardiolipin synthesis. Fourth, magnesium-dependent phosphatidate cytidylyltransferase catalyzes the conversion of PA into CDP-diacylglycerol. Fifth, CDP-diacylglycerol--glycerol-3-phosphate 3-phosphatidyltransferase synthesizes phosphatidylglycerophosphate (PGP). Sixth, phosphatidylglycerophosphatase and protein-tyrosine phosphatase dephosphorylates PGP to form phosphatidylglycerol (PG). Last, cardiolipin synthase catalyzes the synthesis of cardiolipin by transferring a phosphatidyl group from a second CDP-diacylglycerol to PG. It requires a divalent metal cation cofactor. Newly synthesized cardiolipins undergo remodeling, a process carried out by the enzyme tafazzin. A mutated tafazzin gene disrupts this post-synthetic remodeling and causes Barth syndrome (BTHS), an X-linked human disease (PMID: 16973164). BTHS patients seem to lack acyl specificity and consequently, many potential cardiolipin species can exist (PMID: 16226238).

Reactions and transport:
1. NADH + Dihydroxyacetone phosphate + Hydrogen Ion => NAD + Glycerol 3-phosphate; enzyme: Glycerol-3-phosphate dehydrogenase [NAD(+)], cytoplasmic (GPD1)
2. Anteisotridecanoyl-CoA + Glycerol 3-phosphate => Coenzyme A + LPA(a-13:0/0:0); enzyme: Glycerol-3-phosphate acyltransferase 1, mitochondrial (GPAM)
3. Anteisopentacosanoyl-CoA + LPA(a-13:0/0:0) => Coenzyme A + PA(a-13:0/a-25:0); enzyme: 1-acyl-sn-glycerol-3-phosphate acyltransferase epsilon (AGPAT5)
4. Cytidine triphosphate + PA(a-13:0/a-25:0) => CDP-DG(a-13:0/a-25:0) + Pyrophosphate; enzyme: Phosphatidate cytidylyltransferase 2 (CDS2); EC 2.7.7.41
5. CDP-DG(a-13:0/a-25:0) + Glycerol 3-phosphate => PGP(a-13:0/a-25:0) + Cytidine monophosphate; enzyme: CDP-diacylglycerol--glycerol-3-phosphate 3-phosphatidyltransferase, mitochondrial (PGS1); EC 2.7.8.5
6. PGP(a-13:0/a-25:0) + Water => PG(a-13:0/a-25:0) + Phosphate; enzyme: Phosphatidylglycerophosphatase and protein-tyrosine phosphatase 1 (PTPMT1)
7. PG(a-13:0/a-25:0) + CDP-DG(a-15:0/a-13:0) => Cytidine monophosphate + CL(a-13:0/a-25:0/a-15:0/a-13:0); enzyme: Cardiolipin synthase (CRLS1)

Linked pathways:
Glycolysis via Dihydroxyacetone phosphate

Proteins:
Phosphatidate cytidylyltransferase 2 (CDS2, O95674); Cardiolipin synthase (CRLS1, Q9UJA2); CDP-diacylglycerol--glycerol-3-phosphate 3-phosphatidyltransferase, mitochondrial (PGS1, Q32NB8); Glycerol-3-phosphate acyltransferase 1, mitochondrial (GPAM, Q9HCL2); Glycerol-3-phosphate dehydrogenase [NAD(+)], cytoplasmic (GPD1, P21695); Phosphatidylglycerophosphatase and protein-tyrosine phosphatase 1 (PTPMT1, Q8WUK0); 1-acyl-sn-glycerol-3-phosphate acyltransferase epsilon (AGPAT5, Q9NUQ2)

Metabolites:
Anteisopentacosanoyl-CoA; Anteisotridecanoyl-CoA; CDP-DG(a-13:0/a-25:0); CDP-DG(a-15:0/a-13:0); CL(a-13:0/a-25:0/a-15:0/a-13:0); Coenzyme A; Cytidine monophosphate; Cytidine triphosphate; Dihydroxyacetone phosphate; Glycerol 3-phosphate; Hydrogen Ion; LPA(a-13:0/0:0); NAD; NADH; PA(a-13:0/a-25:0); PG(a-13:0/a-25:0); PGP(a-13:0/a-25:0); Phosphate; Pyrophosphate; Water

References:
PMID 16678169, PMID 21173190, PMID 22409430, PMID 18238778, PMID 16460752, PMID 24549054, PMID 7772607, PMID 14702039, PMID 17974005